One subsystem of AGORA2 Enterococcus faecalis TX0031, a genome-scale metabolic model of Enterococcus faecalis TX0031, version 2.01: 6 reactions and 5 genes.

1. 3-Hydroxykynurenamine Decarboxy-Lyase, EC 1.1.1.59
   3-hydroxy-L-kynurenine + proton → 3-Hydroxykynurenamine + Carbon dioxide  (cytosol)
   Genes: WP_002355939.1

2. Acetyl Coenzyme A C-Acetyltransferase, EC 2.3.1.9
   2 Acetyl-CoA ⇌ Acetoacetyl-CoA + Coenzyme A  (cytosol)
   Rhea 21039; KEGG R00238; MetaNetX MNXR95194

3. 5-(2-Formylethyl)-4,6-dihydroxypicolinate: NADP+ Oxidoreductase
   5-(beta-Formylethyl)-4,6-dihydroxypicolinate + Water + Nicotinamide adenine dinucleotide phosphate ⇌ 5-(beta-Carboxyethyl)-4,6-dihydroxypicolinate + 2 proton + Nicotinamide adenine dinucleotide phosphate - reduced  (cytosol)
   Genes: HMPREF9502_RS05650 or WP_002381968.1

4. 5-(2-Formylethyl)-4,6-dihydroxypicolinate: NAD+ Oxidoreductase
   5-(beta-Formylethyl)-4,6-dihydroxypicolinate + Water + Nicotinamide adenine dinucleotide ⇌ 5-(beta-Carboxyethyl)-4,6-dihydroxypicolinate + 2 proton + Nicotinamide adenine dinucleotide - reduced  (cytosol)
   Genes: WP_002381968.1 or HMPREF9502_RS05650

5. 3-Hydroxyanthranilate carboxylyase
   3-hydroxyanthranilate ⇌ 2-Aminophenol + Carbon dioxide  (cytosol)
   Genes: WP_002355939.1

6. Catalase, EC 1.11.1.6
   2 3-hydroxyanthranilate + 4 O2 → Cinnavalininate + 2 Hydrogen peroxide + 4 proton + 2 superoxide  (cytosol)
   Genes: HMPREF9502_RS14395 or WP_002357549.1
   KEGG R02670

Genes: WP_002355939.1, HMPREF9502_RS05650, WP_002381968.1, HMPREF9502_RS14395, WP_002357549.1

Subsystem: Tryptophan metabolism